Pentose and glucuronate interconversions in Streptococcus uberis
Subsystem of 1349.244 (emmamglass/PATHGENN), a genome-scale metabolic model of Streptococcus uberis. It holds 11 reactions and 11 genes.
The model file names no subsystems; reactions are grouped by the subsystem or pathway that their identifiers have in BiGG, VMH, KEGG or MetaCyc, so a group may be only a fragment of its pathway.
Identifiers like pta:HPL003_12505 are KEGG genes, often of other species, which seem to stand in for this genome's matching genes.

1. D-xylose:NADP+ 1-oxidoreductase, EC 1.1.1.179
   beta-D-Xylose + NADP ⇌ D-Xylonolactone + NADPH + H+  (cytosol)
   Genes: pta:HPL003_12505

2. L-ribulose-5-phosphate 4-epimerase, EC 5.1.3.4
   L-ribulose-5-phosphate ⇌ D-Xylulose5-phosphate  (cytosol)
   Genes: sub:SUB1722

3. D-Galacturonate aldose-ketose-isomerase, EC 5.3.1.12
   galacturonate ⇌ D-Tagaturonate  (cytosol)
   Genes: sub:SUB1203

4. D-mannonate hydro-lyase, EC 4.2.1.8
   D-Mannonate → H2O + 2-keto-3-deoxygluconate  (cytosol)
   Genes: sub:SUB1202

5. 2-Dehydro-3-deoxy-D-gluconate:NAD+ 5-oxidoreductase, EC 1.1.1.125, 1.1.1.127
   2-keto-3-deoxygluconate + NAD ⇌ 2,5-Diketo-3-deoxy-D-gluconate + NADH + H+  (cytosol)
   Genes: swa:A284_11480 or cate:C2869_03890

6. 5-Dehydro-4-deoxy-D-glucuronate ketol-isomerase, EC 5.3.1.17
   5-Dehydro-4-deoxy-D-glucuronate ⇌ 2,5-Diketo-3-deoxy-D-gluconate  (cytosol)
   Genes: sub:SUB1606

7. 3-dehydro-L-gulonate-6-phosphate carboxy-lyase, EC 4.1.1.85
   3-keto-L-gulonate-6-phosphate + H+ → L-Xylulose 5-phosphate + CO2  (cytosol)
   Genes: sub:SUB1724

8. Ribulose Phosphate 3 Epimerase, EC 5.-.-.-, 5.1.3.1, 5.1.3.22
   L-ribulose-5-phosphate ⇌ L-Xylulose 5-phosphate  (cytosol)
   Genes: sub:SUB1723

9. beta-D-glucuronoside glucuronosohydrolase, EC 3.2.1.31
   Glucuronide + H2O ⇌ Alcohol + beta-D-Glucuronic acid  (cytosol)
   Genes: sub:SUB1206

10. D-glucuronate aldose-ketose-isomerase, EC 5.3.1.12
   beta-D-Glucuronic acid ⇌ D-Fructuronate  (cytosol)
   Genes: sub:SUB1203

11. GALU, EC 2.7.7.9
   UTP + Glucose-1-phosphate ⇌ PPi + UDP-glucose  (cytosol)
   Genes: sub:SUB1692